A KEGG organism pathway
Organism: Stenotrophomonas sp. 169 (Prokaryotes > Bacteria > other Gammaproteobacteria > Stenotrophomonas)
Derived from the reference map by orthology, which does not show that the pathway is active here.
Only part of this genome's gene assignments is listed here.

Reaction sequence 1:
(1) ADP => dADP. dADP + Thioredoxin disulfide + H2O <=> Thioredoxin + ADP (R02017, EC 1.17.4.1). Catalysed by ribonucleoside-diphosphate reductase alpha chain: ICJ04_01070, ICJ04_08680; ribonucleoside-diphosphate reductase beta chain: ICJ04_01075, ICJ04_08685.
(2) dADP <=> dATP. ATP + dADP <=> ADP + dATP (R01137, EC 2.7.4.6). Catalysed by nucleoside-diphosphate kinase: ndk (ICJ04_10775).
(3) New starting compound: GDP => dGDP. dGDP + Thioredoxin disulfide + H2O <=> GDP + Thioredoxin (R02019, EC 1.17.4.1). Catalysed by ribonucleoside-diphosphate reductase alpha chain: ICJ04_01070, ICJ04_08680; ribonucleoside-diphosphate reductase beta chain: ICJ04_01075, ICJ04_08685.
(4) dGDP <=> dGTP. ATP + dGDP <=> ADP + dGTP (R01857, EC 2.7.4.6). Catalysed by nucleoside-diphosphate kinase: ndk.
(5) New starting compound: CDP => dCDP. dCDP + Thioredoxin disulfide + H2O <=> Thioredoxin + CDP (R02024, EC 1.17.4.1). Catalysed by ribonucleoside-diphosphate reductase alpha chain: ICJ04_01070, ICJ04_08680; ribonucleoside-diphosphate reductase beta chain: ICJ04_01075, ICJ04_08685.
(6) dCDP <=> dCTP. ATP + dCDP <=> ADP + dCTP (R02326, EC 2.7.4.6). Catalysed by nucleoside-diphosphate kinase: ndk.
(7) New starting compound: UDP <=> dUDP. dUDP + Thioredoxin disulfide + H2O <=> Thioredoxin + UDP (R02018, EC 1.17.4.1). Catalysed by ribonucleoside-diphosphate reductase alpha chain: ICJ04_01070, ICJ04_08680; ribonucleoside-diphosphate reductase beta chain: ICJ04_01075, ICJ04_08685.
(8) dUDP <=> dUTP. ATP + dUDP <=> ADP + dUTP (R02331, EC 2.7.4.6). Catalysed by nucleoside-diphosphate kinase: ndk.

Reaction sequence 2:
(1) UDP <=> dUDP. Reaction R02018 (ICJ04_01070, ICJ04_08680, ICJ04_01075, ICJ04_08685), as in step 7 of reaction sequence 1.
(2) dUDP <=> dUTP. Reaction R02331 (ndk), as in step 8 of reaction sequence 1.
(3) dUTP => dUMP. dUTP + H2O <=> dUMP + Diphosphate (R02100, EC 3.6.1.23). Catalysed by dUTP diphosphatase: dut (ICJ04_01545).
(4) dUMP => dTMP. dUMP + 5,10-Methylenetetrahydrofolate <=> Dihydrofolate + dTMP (R02101, EC 2.1.1.45). Catalysed by thymidylate synthase: ICJ04_03190.
(5) dTMP => dTDP. ATP + dTMP <=> ADP + dTDP (R02094, EC 2.7.4.9). Catalysed by dTMP kinase: ICJ04_14060.
(6) dTDP <=> dTTP. ATP + dTDP <=> ADP + dTTP (R02093, EC 2.7.4.6). Catalysed by nucleoside-diphosphate kinase: ndk.

Reaction sequence 3:
(1) IMP => Xanthosine 5'-phosphate. IMP + NAD+ + H2O <=> Xanthosine 5'-phosphate + NADH + H+ (R01130, EC 1.1.1.205). Catalysed by IMP dehydrogenase: guaB (ICJ04_10725).
(2) Xanthosine 5'-phosphate => GMP. ATP + Xanthosine 5'-phosphate + Ammonia <=> AMP + Diphosphate + GMP (R01230, EC 6.3.5.2). Catalysed by GMP synthase (glutamine-hydrolysing): guaA (ICJ04_10720), ICJ04_17880. Alternatively: ATP + Xanthosine 5'-phosphate + L-Glutamine + H2O <=> AMP + Diphosphate + GMP + L-Glutamate (R01231, EC 6.3.5.2). Catalysed by GMP synthase (glutamine-hydrolysing): guaA, ICJ04_17880.
(3) GMP <=> GDP. ATP + GMP <=> ADP + GDP (R00332, EC 2.7.4.8). Catalysed by guanylate kinase: gmk (ICJ04_04150).
(4) GDP <=> GTP. ATP + GDP <=> ADP + GTP (R00330, EC 2.7.4.6). Catalysed by nucleoside-diphosphate kinase: ndk.

Reaction sequence 4:
(1) UMP <=> UDP. ATP + UMP <=> ADP + UDP (R00158, EC 2.7.4.22). Catalysed by uridylate kinase: ICJ04_12590.
(2) UDP <=> UTP. ATP + UDP <=> ADP + UTP (R00156, EC 2.7.4.6). Catalysed by nucleoside-diphosphate kinase: ndk.
(3) UTP => CTP. ATP + UTP + Ammonia <=> ADP + Orthophosphate + CTP (R00571, EC 6.3.4.2). Catalysed by CTP synthase: ICJ04_11755. Alternatively: ATP + UTP + L-Glutamine + H2O <=> ADP + Orthophosphate + CTP + L-Glutamate (R00573, EC 6.3.4.2). Catalysed by CTP synthase: ICJ04_11755.
(4) CTP <=> CDP. ATP + CDP <=> ADP + CTP (R00570, EC 2.7.4.6). Catalysed by nucleoside-diphosphate kinase: ndk.

Reaction sequence 5 (genes listed for only part of it):
(1) AMP => IMP. Reaction R00181.
(2) IMP => Inosine. IMP + H2O <=> Inosine + Orthophosphate (R01126, EC 3.1.3.5). Catalysed by 5'-nucleotidase: ICJ04_07605; 5'/3'-nucleotidase: surE (ICJ04_11710).
(3) From the substrate of step 1: AMP => Adenosine. AMP + H2O <=> Adenosine + Orthophosphate (R00183, EC 3.1.3.5). Catalysed by 5'-nucleotidase: ICJ04_07605; 5'/3'-nucleotidase: surE.
(4) Adenosine => Inosine. Adenosine + H2O <=> Inosine + Ammonia (R01560, EC 3.5.4.4). Catalysed by purine-nucleoside/S-methyl-5'-thioadenosine phosphorylase / adenosine deaminase: pgeF (ICJ04_13670).
(5) Inosine <=> Hypoxanthine. Inosine + Orthophosphate <=> Hypoxanthine + alpha-D-Ribose 1-phosphate (R01863, EC 2.4.2.1). Catalysed by purine-nucleoside/S-methyl-5'-thioadenosine phosphorylase / adenosine deaminase: pgeF.
(6) Hypoxanthine => Xanthine. Hypoxanthine + NAD+ + H2O <=> Xanthine + NADH + H+ (R01768, EC 1.17.1.4). Catalysed by xanthine dehydrogenase YagR molybdenum-binding subunit: ICJ04_08965; xanthine dehydrogenase YagS FAD-binding subunit: ICJ04_08970; xanthine dehydrogenase YagT iron-sulfur-binding subunit: paoA (ICJ04_08975).
(7) Xanthine => Urate. Xanthine + NAD+ + H2O <=> Urate + NADH + H+ (R02103, EC 1.17.1.4). Catalysed by xanthine dehydrogenase YagR molybdenum-binding subunit: ICJ04_08965; xanthine dehydrogenase YagS FAD-binding subunit: ICJ04_08970; xanthine dehydrogenase YagT iron-sulfur-binding subunit: paoA.

Reaction sequence 6:
(1) IMP => N6-(1,2-Dicarboxyethyl)-AMP. GTP + IMP + L-Aspartate <=> GDP + Orthophosphate + N6-(1,2-Dicarboxyethyl)-AMP (R01135, EC 6.3.4.4). Catalysed by adenylosuccinate synthase: ICJ04_12925.
(2) N6-(1,2-Dicarboxyethyl)-AMP => AMP. N6-(1,2-Dicarboxyethyl)-AMP <=> Fumarate + AMP (R01083, EC 4.3.2.2). Catalysed by adenylosuccinate lyase: purB (ICJ04_07485).
(3) AMP <=> ADP. ATP + AMP <=> 2 ADP (R00127, EC 2.7.4.3). Catalysed by adenylate kinase: ICJ04_03980.
(4) ADP <=> ATP. ATP + NDP <=> ADP + Nucleoside triphosphate (R00331, EC 2.7.4.6). Catalysed by nucleoside-diphosphate kinase: ndk.

Reaction sequence 7 (genes listed for only part of it):
(1) GMP => Guanosine. GMP + H2O <=> Guanosine + Orthophosphate (R01227, EC 3.1.3.5). Catalysed by 5'-nucleotidase: ICJ04_07605; 5'/3'-nucleotidase: surE.
(2) Guanosine <=> Guanine. Guanosine + Orthophosphate <=> Guanine + alpha-D-Ribose 1-phosphate (R02147, EC 2.4.2.1). Catalysed by purine-nucleoside/S-methyl-5'-thioadenosine phosphorylase / adenosine deaminase: pgeF.
(3) Guanine => Xanthine. Reaction R01676.
(4) Xanthine => Urate. Reaction R02103 (ICJ04_08965, ICJ04_08970, paoA), as in step 7 of reaction sequence 5.

Further reactions:
* AMP => Adenine. AMP + H2O <=> Adenine + D-Ribose 5-phosphate (R00182, EC 3.2.2.4). Catalysed by pyrimidine/purine-5'-nucleotide nucleosidase: ICJ04_12050.
* Adenine <=> AMP. AMP + Diphosphate <=> Adenine + 5-Phospho-alpha-D-ribose 1-diphosphate (R00190, EC 2.4.2.7). Catalysed by adenine phosphoribosyltransferase: ICJ04_10900.
* Hypoxanthine => IMP. IMP + Diphosphate <=> Hypoxanthine + 5-Phospho-alpha-D-ribose 1-diphosphate (R01132, EC 2.4.2.8). Catalysed by hypoxanthine phosphoribosyltransferase: ICJ04_05875.
* dGMP => Deoxyguanosine. dGMP + H2O <=> Deoxyguanosine + Orthophosphate (R01968, EC 3.1.3.5). Catalysed by 5'-nucleotidase: ICJ04_07605; 5'/3'-nucleotidase: surE.
* Guanine => GMP. GMP + Diphosphate <=> Guanine + 5-Phospho-alpha-D-ribose 1-diphosphate (R01229, EC 2.4.2.8). Catalysed by hypoxanthine phosphoribosyltransferase: ICJ04_05875.
* dGMP <=> dGDP. ATP + dGMP <=> ADP + dGDP (R02090, EC 2.7.4.8). Catalysed by guanylate kinase: gmk.
* CMP => Cytosine. CMP + H2O <=> Cytosine + D-Ribose 5-phosphate (R00510, EC 3.2.2.10). Catalysed by pyrimidine/purine-5'-nucleotide nucleosidase: ICJ04_12050.
* Cytosine => Uracil. Cytosine + H2O <=> Uracil + Ammonia (R00974, EC 3.5.4.1). Catalysed by cytosine/creatinine deaminase: ICJ04_03310.
* Uracil => UMP. UMP + Diphosphate <=> Uracil + 5-Phospho-alpha-D-ribose 1-diphosphate (R00966, EC 2.4.2.9). Catalysed by uracil phosphoribosyltransferase: upp (ICJ04_11270).
* UMP => Uridine. UMP + H2O <=> Uridine + Orthophosphate (R00963, EC 3.1.3.5). Catalysed by 5'-nucleotidase: ICJ04_07605; 5'/3'-nucleotidase: surE.
* UMP => Uracil. UMP + H2O <=> Uracil + D-Ribose 5-phosphate (R12955, EC 3.2.2.10). Catalysed by pyrimidine/purine-5'-nucleotide nucleosidase: ICJ04_12050.
* CMP => Cytidine. CMP + H2O <=> Cytidine + Orthophosphate (R00511, EC 3.1.3.5). Catalysed by 5'-nucleotidase: ICJ04_07605; 5'/3'-nucleotidase: surE.
* CMP <=> CDP. ATP + CMP <=> ADP + CDP (R00512, EC 2.7.4.25). Catalysed by CMP/dCMP kinase: ICJ04_10830.
* dUMP => dUDP. ATP + dUMP <=> ADP + dUDP (R02098, EC 2.7.4.9). Catalysed by dTMP kinase: ICJ04_14060.
* dUMP => Deoxyuridine. dUMP + H2O <=> Deoxyuridine + Orthophosphate (R02102, EC 3.1.3.5). Catalysed by 5'-nucleotidase: ICJ04_07605; 5'/3'-nucleotidase: surE.
* Deoxyuridine => dUMP. ATP + Deoxyuridine <=> ADP + dUMP (R02099, EC 2.7.1.21). Catalysed by thymidine kinase: ICJ04_00310.
* dCMP => Deoxycytidine. dCMP + H2O <=> Deoxycytidine + Orthophosphate (R01664, EC 3.1.3.5). Catalysed by 5'-nucleotidase: ICJ04_07605; 5'/3'-nucleotidase: surE.
* dCMP <=> dCDP. ATP + dCMP <=> ADP + dCDP (R01665, EC 2.7.4.25). Catalysed by CMP/dCMP kinase: ICJ04_10830.
* dCTP => dUTP. dCTP + H2O <=> dUTP + Ammonia (R02325, EC 3.5.4.13). Catalysed by dCTP deaminase: ICJ04_06410.
* dTMP => Thymidine. dTMP + H2O <=> Thymidine + Orthophosphate (R01569, EC 3.1.3.5). Catalysed by 5'-nucleotidase: ICJ04_07605; 5'/3'-nucleotidase: surE.
* Thymidine => dTMP. ATP + Thymidine <=> ADP + dTMP (R01567, EC 2.7.1.21). Catalysed by thymidine kinase: ICJ04_00310.
* dTMP => Thymine. dTMP + H2O <=> Thymine + 2-Deoxy-D-ribose 1-phosphate (R12956, EC 3.2.2.10). Catalysed by pyrimidine/purine-5'-nucleotide nucleosidase: ICJ04_12050.
* dTTP => dTMP. dTTP + H2O <=> dTMP + Diphosphate (R11323, EC 3.6.1.9, 3.6.1.-). Catalysed by nucleoside triphosphate diphosphatase: mazG (ICJ04_13280); nucleoside triphosphate pyrophosphatase: maf (ICJ04_06195).
* Adenosine <=> AMP. ATP + Adenosine <=> ADP + AMP (R00185, EC 2.7.1.20). Catalysed by adenosine kinase: ICJ04_03345.
* Adenosine <=> Adenine. Adenosine + Orthophosphate <=> Adenine + alpha-D-Ribose 1-phosphate (R01561, EC 2.4.2.1). Catalysed by purine-nucleoside/S-methyl-5'-thioadenosine phosphorylase / adenosine deaminase: pgeF.
* Xanthine => Xanthosine 5'-phosphate. Xanthosine 5'-phosphate + Diphosphate <=> Xanthine + 5-Phospho-alpha-D-ribose 1-diphosphate (R02142, EC 2.4.2.8). Catalysed by hypoxanthine phosphoribosyltransferase: ICJ04_05875.
* Xanthosine 5'-phosphate => Xanthosine. Xanthosine 5'-phosphate + H2O <=> Xanthosine + Orthophosphate (R02719, EC 3.1.3.5). Catalysed by 5'-nucleotidase: ICJ04_07605; 5'/3'-nucleotidase: surE.
* ATP => AMP. ATP + H2O <=> AMP + Diphosphate (R00087, EC 3.6.1.9). Catalysed by nucleoside triphosphate diphosphatase: mazG.
* GTP => GMP. GTP + H2O <=> GMP + Diphosphate (R00426, EC 3.6.1.9). Catalysed by nucleoside triphosphate diphosphatase: mazG.
* UTP => UMP. UTP + H2O <=> UMP + Diphosphate (R00662, EC 3.6.1.9, 3.6.1.-). Catalysed by nucleoside triphosphate diphosphatase: mazG; nucleoside triphosphate pyrophosphatase: maf; UTP pyrophosphatase: ICJ04_05965.
* CTP => CMP. CTP + H2O <=> CMP + Diphosphate (R00515, EC 3.6.1.9, 3.6.1.-). Catalysed by nucleoside triphosphate diphosphatase: mazG; nucleoside triphosphate pyrophosphatase: maf.
* XTP => Xanthosine 5'-phosphate. XTP + H2O <=> Xanthosine 5'-phosphate + Diphosphate (R02720, EC 3.6.1.66). Catalysed by XTP/dITP diphosphohydrolase: rdgB (ICJ04_04130).
* dIDP <=> dITP. ATP + dIDP <=> ADP + dITP (R03530, EC 2.7.4.6). Catalysed by nucleoside-diphosphate kinase: ndk.
* dITP => 2'-Deoxyinosine 5'-phosphate. dITP + H2O <=> 2'-Deoxyinosine 5'-phosphate + Diphosphate (R03531, EC 3.6.1.66). Catalysed by XTP/dITP diphosphohydrolase: rdgB.
* 2'-Deoxyinosine 5'-phosphate => Deoxyinosine. 2'-Deoxyinosine 5'-phosphate + H2O <=> Deoxyinosine + Orthophosphate (R12958, EC 3.1.3.5). Catalysed by 5'-nucleotidase: ICJ04_07605; 5'/3'-nucleotidase: surE.
* IDP <=> ITP. ATP + IDP <=> ADP + ITP (R00722, EC 2.7.4.6). Catalysed by nucleoside-diphosphate kinase: ndk.
* dAMP <=> dADP. ATP + dAMP <=> ADP + dADP (R01547, EC 2.7.4.3). Catalysed by adenylate kinase: ICJ04_03980.
* dAMP => Deoxyadenosine. dAMP + H2O <=> Deoxyadenosine + Orthophosphate (R02088, EC 3.1.3.5). Catalysed by 5'-nucleotidase: ICJ04_07605; 5'/3'-nucleotidase: surE.

This pathway is Nucleotide metabolism - Stenotrophomonas sp. 169.
KEGG pathway steq01232
Class: Pathway map

Modules complete in this genome:
* Adenine ribonucleotide biosynthesis, IMP => ADP,ATP (M00049)
* Guanine ribonucleotide biosynthesis, IMP => GDP,GTP (M00050)
* Pyrimidine ribonucleotide biosynthesis, UMP => UDP/UTP,CDP/CTP (M00052)
* Deoxyribonucleotide biosynthesis, ADP/GDP/CDP/UDP => dATP/dGTP/dCTP/dUTP (M00053)
* Pyrimidine deoxyribonucleotide biosynthesis, UDP => dTTP (M00938)
* Adenine ribonucleotide degradation, AMP => Urate (M00958)
